Lactobacillus acidophilus strain MN-BM-F01 (Tjmoutinho/Lactobacillus): Arginine and proline metabolism
Organism: Lactobacillus acidophilus
8 reactions and 7 genes.
The model file names no subsystems; reactions are grouped by the subsystem or pathway that their identifiers have in BiGG, VMH, KEGG or MetaCyc, so a group may be only a fragment of its pathway.

reaction | equation | compartment | EC | gene rule | PMID
L-ornithine carboxy-lyase (putrescine-forming) | Ornithine + H+ => CO2 + Putrescine | cytosol | 4.1.1.17 | (1579__SBML_DOT!SBML_DOT__peg_._1675 or 1579__SBML_DOT!SBML_DOT__peg_._507 or 1579__SBML_DOT!SBML_DOT__peg_._508) or 1579__SBML_DOT!SBML_DOT__peg_._1202 | -
gamma-glutamyl-gamma aminobutyric acid dehydrogenase | H2O + NADP + gamma-glutamyl-gamma-butyraldehyde => NADPH + 2 H+ + gamma-Glutamyl-GABA | cytosol | 1.2.1.- | 1579__SBML_DOT!SBML_DOT__peg_._1284 | -
L-Proline:NADP+ 5-oxidoreductase | NADP + L-Proline <=> NADPH + 2 H+ + 1-Pyrroline-5-carboxylate | cytosol | 1.5.1.2 | 1579__SBML_DOT!SBML_DOT__peg_._793 | -
L-Proline:NAD+ 5-oxidoreductase | NAD + L-Proline <=> NADH + 2 H+ + 1-Pyrroline-5-carboxylate | cytosol | 1.5.1.2 | 1579__SBML_DOT!SBML_DOT__peg_._793 | -
4-aminobutanal:NAD+ 1-oxidoreductase | H2O + NAD + 4-Aminobutanal => NADH + 2 H+ + GABA | cytosol | 1.2.1.-, 1.2.1.19, 1.2.1.3 | 1579__SBML_DOT!SBML_DOT__peg_._1284 | -
rxn05126 | H2O + NAD + gamma-glutamyl-gamma-butyraldehyde => NADH + 2 H+ + gamma-Glutamyl-GABA | cytosol | 1.2.1.- | 1579__SBML_DOT!SBML_DOT__peg_._1284 | -
L-glutamate-5-semialdehyde:NADP+ 5-oxidoreductase (phosphorylating) | NADPH + H+ + L-Glutamyl 5-phosphate => NADP + Phosphate + L-Glutamate5-semialdehyde | cytosol | 1.2.1.41 | 1579__SBML_DOT!SBML_DOT__peg_._794 | -
L-glutamate 5-semialdehyde dehydratase (spontaneous) | L-Glutamate5-semialdehyde => H2O + H+ + 1-Pyrroline-5-carboxylate | cytosol | - | - | -